Cardiolipin Biosynthesis CL(18:2(9Z,11Z)/18:1(9Z)/18:2(9Z,11Z)/16:1(9Z)) (SMP0216501)

Organism: Homo sapiens
Category: Metabolite Pathway / Metabolic

Description:
Cardiolipin (CL) is an important component of the inner mitochondrial membrane where it constitutes about 20% of the total lipid composition. It is essential for the optimal function of numerous enzymes that are involved in mitochondrial energy metabolism (Wikipedia). Cardiolipin biosynthesis occurs mainly in the mitochondria, but there also exists an alternative synthesis route for CDP-diacylglycerol that takes place in the endoplasmic reticulum. This second route may supplement this pathway. All membrane-localized enzymes are coloured dark green in the image. First, dihydroxyacetone phosphate (or glycerone phosphate) from glycolysis is used by the cytosolic enzyme glycerol-3-phosphate dehydrogenase [NAD(+)] to synthesize sn-glycerol 3-phosphate. Second, the mitochondrial outer membrane enzyme glycerol-3-phosphate acyltransferase esterifies an acyl-group to the sn-1 position of sn-glycerol 3-phosphate to form 1-acyl-sn-glycerol 3-phosphate (lysophosphatidic acid or LPA). Third, the enzyme 1-acyl-sn-glycerol-3-phosphate acyltransferase converts LPA into phosphatidic acid (PA or 1,2-diacyl-sn-glycerol 3-phosphate) by esterifying an acyl-group to the sn-2 position of the glycerol backbone. PA is then transferred to the inner mitochondrial membrane to continue cardiolipin synthesis. Fourth, magnesium-dependent phosphatidate cytidylyltransferase catalyzes the conversion of PA into CDP-diacylglycerol. Fifth, CDP-diacylglycerol--glycerol-3-phosphate 3-phosphatidyltransferase synthesizes phosphatidylglycerophosphate (PGP). Sixth, phosphatidylglycerophosphatase and protein-tyrosine phosphatase dephosphorylates PGP to form phosphatidylglycerol (PG). Last, cardiolipin synthase catalyzes the synthesis of cardiolipin by transferring a phosphatidyl group from a second CDP-diacylglycerol to PG. It requires a divalent metal cation cofactor.

Reactions among these elements:
1. Dihydroxyacetone phosphate + NADH => Glycerol 3-phosphate + NAD; enzyme: Glycerol-3-phosphate dehydrogenase [NAD(+)], cytoplasmic (GPD1)

Proteins:
Glycerol-3-phosphate dehydrogenase [NAD(+)], cytoplasmic (GPD1, P21695); 1-Acyl-sn-glycerol-3-phosphate acyltransferase epsilon (AGPAT5, Q9NUQ2); Phosphatidate cytidylyltransferase 2 (CDS2, O95674); CDP-diacylglycerol--glycerol-3-phosphate 3-phosphatidyltransferase, mitochondrial (PGS1, Q32NB8); Phosphatidylglycerophosphatase and protein-tyrosine phosphatase 1 (PTPMT1, Q8WUK0); Cardiolipin synthase (CRLS1, Q9UJA2); Glycerol-3-phosphate acyltransferase

Genes in the diagram:
GPAM

Metabolites:
(9Z,11Z)-Octadecadienoyl-CoA; Coenzyme A; Cytidine monophosphate; Cytidine triphosphate; Dihydroxyacetone phosphate; Glycerol 3-phosphate; Hydrogen Ion; NAD; NADH; Oleoyl-CoA; PG(16:0/16:0); Phosphate; Pyrophosphate; Water

References:
PMID 16678169, PMID 21173190, PMID 22409430, PMID 18238778, PMID 16460752, PMID 24549054, PMID 7772607, PMID 14702039, PMID 17974005